Alanine and Aspartate Metabolism in an organism or community that the file does not name
Subsystem of bin.3.permissive (franciscozorrilla/metaGEM), a genome-scale metabolic model of an organism or community that the file does not name. It holds 5 reactions and 5 genes.
The model file names no subsystems; reactions are grouped by the subsystem or pathway that their identifiers have in BiGG, VMH, KEGG or MetaCyc, so a group may be only a fragment of its pathway.

1. L-alanine transaminase, EC 2.6.1.2
   2-Oxoglutarate + L-Alanine <=> L-Glutamate + Pyruvate  (cytosol)
   Genes: NODE_464_length_1276_cov_4_116298

2. Aspartate transaminase, EC 2.6.1.1
   2-Oxoglutarate + L-Aspartate <=> L-Glutamate + Oxaloacetate  (cytosol)
   Genes: NODE_243_length_2469_cov_3_625518 or NODE_92_length_4320_cov_2_396249

3. Aspartate semialdehyde dehydrogenase  irreversible, EC 1.2.1.11
   4-Phospho-L-aspartate + H+ + Nicotinamide adenine dinucleotide phosphate - reduced => L-Aspartate 4-semialdehyde + Nicotinamide adenine dinucleotide phosphate + Phosphate  (cytosol)
   Genes: NODE_120_length_3776_cov_2_969094

4. Asparagine synthase (glutamine-hydrolysing), EC 6.3.5.4
   L-Aspartate + ATP + L-Glutamine + H2O => AMP + L-Asparagine + L-Glutamate + H+ + Diphosphate  (cytosol)
   Genes: NODE_122_length_3756_cov_3_294245

5. Alanine racemase, EC 5.1.1.1
   L-Alanine <=> D-Alanine  (cytosol)